Organism: Homo sapiens
Category: Metabolic

Description
A triglyceride (TG, triacylglycerol, TAG, or triacylglyceride) is an ester derived from glycerol and three fatty acids. Triglycerides are the main constituents of body fat in humans and other animals, as well as vegetable fat. They are also present in the blood to enable the bidirectional transference of adipose fat and blood glucose from the liver, and are a major component of human skin oils. (Wikipedia) De novo biosynthesis of triglycerides is also known as the phosphatidic acid pathway, and it is mainly associated with the liver and adipose tissue. All membrane-localized enzymes are coloured dark green in the image. First, dihydroxyacetone phosphate (or glycerone phosphate) from glycolysis is used by the cytosolic enzyme glycerol-3-phosphate dehydrogenase [NAD(+)] to synthesize sn-glycerol 3-phosphate. Second, the mitochondrial outer membrane enzyme glycerol-3-phosphate acyltransferase esterifies an acyl-group to the sn-1 position of sn-glycerol 3-phosphate to form 1-acyl-sn-glycerol 3-phosphate (lysophosphatidic acid or LPA). The next three steps are localized to the endoplasmic reticulum membrane. The enzyme 1-acyl-sn-glycerol-3-phosphate acyltransferase converts LPA into phosphatidic acid (1,2-diacyl-sn-glycerol 3-phosphate) by esterifying an acyl-group to the sn-2 position of the glycerol backbone. Next, magnesium-dependent phosphatidate phosphatase catalyzes the conversion of phosphatidic acid into diacylglycerol. Last, the enzyme diacylglycerol O-acyltransferase synthesizes triacylglycerol from diacylglycerol and a fatty acyl-CoA.

Reactions
1. NADH + Dihydroxyacetone phosphate + Hydrogen Ion => NAD + Glycerol 3-phosphate; catalysed by Glycerol-3-phosphate dehydrogenase [NAD(+)], cytoplasmic (GPD1)
2. Anteisopentacosanoyl-CoA + Glycerol 3-phosphate => Coenzyme A + LPA(a-25:0/0:0); catalysed by Glycerol-3-phosphate acyltransferase 1, mitochondrial (GPAM)
3. LPA(a-25:0/0:0) + Tetradecanoyl-CoA => Coenzyme A + PA(a-25:0/14:0); catalysed by 1-acyl-sn-glycerol-3-phosphate acyltransferase alpha (AGPAT1)
4. Water + PA(a-25:0/14:0) => DG(a-25:0/14:0/0:0) + Phosphate; catalysed by Phosphatidate phosphatase LPIN1 (LPIN1)
5. Tetradecanoyl-CoA + DG(a-25:0/14:0/0:0) => Coenzyme A + TG(a-25:0/14:0/14:0); catalysed by Diacylglycerol O-acyltransferase 1 (DGAT1)

Linked pathways
Glycolysis via Dihydroxyacetone phosphate

Proteins
Glycerol-3-phosphate acyltransferase 1, mitochondrial (GPAM, Q9HCL2); Glycerol-3-phosphate dehydrogenase [NAD(+)], cytoplasmic (GPD1, P21695); 1-acyl-sn-glycerol-3-phosphate acyltransferase alpha (AGPAT1, Q99943); Diacylglycerol O-acyltransferase 1 (DGAT1, O75907); Phosphatidate phosphatase LPIN1 (LPIN1, Q14693)

Metabolites
Anteisopentacosanoyl-CoA; Coenzyme A; DG(a-25:0/14:0/0:0); Dihydroxyacetone phosphate; Glycerol 3-phosphate; Hydrogen Ion; LPA(a-25:0/0:0); NAD; NADH; PA(a-25:0/14:0); Phosphate; TG(a-25:0/14:0/14:0); Tetradecanoyl-CoA; Water

References
PMID 18238778, PMID 21873652, PMID 16214399, PMID 8944226, PMID 24549054, PMID 7772607, PMID 14702039, PMID 17974005

Pathway: De Novo Triacylglycerol Biosynthesis TG(a-25:0/14:0/14:0) (SMP0038825, PW039729)